2'-deoxy-alpha-D-ribose 1-phosphate degradation in an organism or community that the file does not name
Subsystem of 2_gapfilling_blastp (AuReMe/MeneVal), a genome-scale metabolic model of an organism or community that the file does not name. It holds 3 reactions and 8 genes.

1. D-deoxyribose 1,5-phosphomutase (D-PPENTOMUT-RXN)
   2-deoxy-α-D-ribose 1-phosphate ⇌ 2-deoxy-D-ribose 5-phosphate  (cytosol)
   Genes: (c4150) or (c5467)

2. Deoxyribose-phosphate aldolase (DEOXYRIBOSE-P-ALD-RXN)
   2-deoxy-D-ribose 5-phosphate ⇌ acetaldehyde + D-glyceraldehyde 3-phosphate  (cytosol)
   Genes: (c4827) or (c5465) or (c5466)

3. acetaldehyde:NAD+ oxidoreductase (CoA-acetylating) (ACETALD-DEHYDROG-RXN)
   acetaldehyde + CoA + NAD+ ⇌ H+ + acetyl-CoA + NADH  (cytosol)
   Genes: (c4534 and c2980) or (c1705)